Aflatoxin biosynthesis in Escherichia coli O26:H11 (strain 11368 / EHEC)
Subsystem of Path2Models BMID000000141297, a genome-scale metabolic model of Escherichia coli O26:H11 (strain 11368 / EHEC). It holds 1 reaction and 4 genes.
The model assigns no subsystems; reactions are grouped by the KEGG pathway of their KEGG reaction, so a group may be only a fragment of its pathway. Arrows are two-way because the pipeline did not curate directions.

reaction | equation | compartment | EC | gene rule | PMID
Acetyl-CoA:carbon-dioxide ligase (ADP-forming) | H(+) + malonyl-CoA(5-) + ADP + phosphate ⇌ acetyl-CoA(4-) + ATP + bicarbonate | intracellular | 6.4.1.2 | ECO26_0187 or ECO26_3304 or ECO26_4353 or ECO26_4354 | -

Genes: ECO26_0187, ECO26_3304, ECO26_4353, ECO26_4354